Fusobacterium nucleatum subsp nucleatum ATCC 25586 (Bhagyasri20/ScRNA_seq): Glycerophospholipid metabolism
Organism: Fusobacterium nucleatum
119 reactions and 16 genes.
The model file names no subsystems; reactions are grouped by the subsystem or pathway that their identifiers have in BiGG, VMH, KEGG or MetaCyc, so a group may be only a fragment of its pathway.

- 14-methyl-hexa-decanoyl-ACP + CoA ⇌ Acyl carrier protein + Fa12coa,Anteiso-C17:0 CoA Anteisoheptadecanoyl-CoA in the cytosol. 14-methyl-hexa-decanoyl-ACP[acyl-carrier-protein] transferase, encoded by 68766.4.peg.416.
- (R)2-methylbutyrylCoA + Acyl carrier protein ⇌ 2-methylbutanoyl-ACP,2-methylbutyryl-ACP + CoA in the cytosol. 2-methylbutanoyl-CoA[acyl-carrier-protein] transferase, encoded by 68766.4.peg.416.
- 12-methyl-tetra-decanoyl-ACP + CoA ⇌ Acyl carrier protein + Fa4coa,Anteiso-C15:0 CoA Anteisopentadecanoyl-CoA in the cytosol. 12-methyl-tetra-decanoyl-ACP[acyl-carrier-protein] transferase, encoded by 68766.4.peg.416.
- Acyl carrier protein + Isobutylyrl-CoA ⇌ 2-methylpropionyl-ACP,isobutyryl-ACP + CoA in the cytosol. 2-methylpropionyl-CoA[acyl-carrier-protein] transferase, encoded by 68766.4.peg.416.
- 14-methyl-pentadecanoyl-ACP + CoA ⇌ Acyl carrier protein + Fa6coa,Iso-C16:0 CoA Isohexadecanoyl-CoA in the cytosol. 14-methyl-pentadecanoyl-ACP[acyl-carrier-protein] transferase, encoded by 68766.4.peg.416.
- 15-methyl-hexa-decanoyl-ACP + CoA ⇌ Acyl carrier protein + Fa11coa, Iso-C17:0 CoA Isoheptadecanoyl-CoA in the cytosol. 15-methyl-hexa-decanoyl-ACP[acyl-carrier-protein] transferase, encoded by 68766.4.peg.416.
- 13-methyl-tetra-decanoyl-ACP + CoA ⇌ Acyl carrier protein + Fa3coa,Iso-C15:0 CoA Isopentadecanoyl-CoA in the cytosol. 13-methyl-tetra-decanoyl-ACP[acyl-carrier-protein] transferase, encoded by 68766.4.peg.416.
- 12-methyl-tridecanoyl-ACP + CoA ⇌ Acyl carrier protein + Fa1coa,Iso-C14:0 CoA Isotetradecanoyl-CoA in the cytosol. 12-methyl-tridecanoyl-ACP[acyl-carrier-protein] transferase, encoded by 68766.4.peg.416.
- Acyl carrier protein + Isovaleryl-CoA ⇌ 3-methylbutanoyl-ACP,isovaleryl-ACP + CoA in the cytosol. 3-methylbutanoyl-CoA[acyl-carrier-protein] transferase, encoded by 68766.4.peg.416.
- CoA + Palmitoyl-ACP (n-C16:0ACP) ⇌ Acyl carrier protein + Palmityl-CoA in the cytosol. Hexadecanoyl-ACP[acyl-carrier-protein] transferase, encoded by 68766.4.peg.416. MetaNetX MNXR206409.
- CoA + Octadecanoyl-ACP (n-C18:0ACP) ⇌ Acyl carrier protein + Stearoyl-CoA (n-C18:0CoA) in the cytosol. Stearyl-ACP[acyl-carrier-protein] transferase, encoded by 68766.4.peg.416. MetaNetX MNXR206933.
- CoA + Myristoyl-ACP (n-C14:0ACP) ⇌ Acyl carrier protein + Tetradecanoyl-CoA (n-C14:0CoA) in the cytosol. Tetradecanoyl-ACP[acyl-carrier-protein] transferase, encoded by 68766.4.peg.416. MetaNetX MNXR206960.
- 1-tetradecanoyl-sn-glycerol 3-phosphate + Tetradecanoyl-CoA (n-C14:0CoA) → CoA + 1,2-ditetradecanoyl-sn-glycerol 3-phosphate in the cytosol. Myristoyl-1-acylglycerol-3-phosphate O-acyltransferase, encoded by 68766.4.peg.1212. MetaNetX MNXR154483.
- CTP + H+ + 1,2-ditetradecanoyl-sn-glycerol 3-phosphate → CDP-1,2-ditetradecanoylglycerol + Diphosphate in the cytosol. CDP-diacylglycerol synthetase (n-C14:0) (EC 2.7.7.41), encoded by 68766.4.peg.1417 or 68766.4.peg.1433. MetaNetX MNXR153302.
- CDP-1,2-ditetradecanoylglycerol + Glycerol 3-phosphate → CMP + H+ + Phosphatidylglycerophosphate (ditetradecanoyl, n-C14:0) in the cytosol. Phosphatidylglycerol synthase (n-C14:0), encoded by 68766.4.peg.1971 or 68766.4.peg.1416. MetaNetX MNXR102590.
- H2O + Phosphatidylglycerophosphate (ditetradecanoyl, n-C14:0) → Phosphatidylglycerol (ditetradecanoyl, n-C14:0) + phosphate in the cytosol. Phosphatidylglycerol phosphate phosphatase (n-C14:0), encoded by 68766.4.peg.175. MetaNetX MNXR102561.
- 2 Phosphatidylglycerol (ditetradecanoyl, n-C14:0) ⇌ Cardiolipin (tetratetradecanoyl, n-C14:0) + Glycerol in the cytosol. Myristoyl-cardiolipin synthase, encoded by 68766.4.peg.1034. MetaNetX MNXR96782.
- 2 Phosphatidylglycerol (dihexadecanoyl, n-C16:0) ⇌ Cardiolipin (tetrahexadecanoyl, n-C16:0) + Glycerol in the cytosol. Palmitoyl-cardiolipin synthase, encoded by 68766.4.peg.1034. MetaNetX MNXR153211.
- 2 Phosphatidylglycerol (dioctadecanoyl, n-C18:0) ⇌ Cardiolipin (tetraoctadecanoyl, n-C18:0) + Glycerol in the cytosol. Stearoyl-cardiolipin synthase, encoded by 68766.4.peg.1034. MetaNetX MNXR96787.
- 2 Phosphatidylglycerol (12-methyl-tetradecanoyl, anteiso-C15) ⇌ Cardiolipin (12-methyl-tetradecanoyl, anteiso-C15) + Glycerol in the cytosol. Anteisopentadecanoyl-cardiolipin synthase, encoded by 68766.4.peg.1034.
- 2 Phosphatidylglycerol (14-methyl-hexadecanoyl, anteiso-C17) ⇌ Cardiolipin (14-methyl-hexadecanoyl, anteiso-C17) + Glycerol in the cytosol. Anteisoheptadecanoyl-cardiolipin synthase, encoded by 68766.4.peg.1034.
- 2 Phosphatidylglycerol (12-methyltridecanoyl, iso-C14) ⇌ Cardiolipin (12-methyl-tridecanoyl, iso-C14) + Glycerol in the cytosol. Isotetradecanoyl-cardiolipin synthase, encoded by 68766.4.peg.1034.
- 2 Phosphatidylglycerol (13-methyltetradecanoyl, iso-C15) ⇌ Cardiolipin (13-methyl-tetradecanoyl, iso-C15) + Glycerol in the cytosol. Isopentadecanoyl-cardiolipin synthase, encoded by 68766.4.peg.1034.
- 2 Phosphatidylglycerol (14-methylpentadecanoyl, iso-C16) ⇌ Cardiolipin (14-methyl-pentadecanoyl, iso-C16) + Glycerol in the cytosol. Isohexadecanoyl-cardiolipin synthase, encoded by 68766.4.peg.1034.
- 2 Phosphatidylglycerol (15-methyl-hexadecanoyl, iso-C17) ⇌ Cardiolipin (15-methyl-hexadecanoyl, iso-C17) + Glycerol in the cytosol. Isoheptadecanoyl-cardiolipin synthase, encoded by 68766.4.peg.1034.
- CDP-1,2-ditetradecanoylglycerol + L-serine → CMP + H+ + Phosphatidylserine (ditetradecanoyl, n-C14:0) in the cytosol. Phosphatidylserine syntase (n-C14:0), encoded by 68766.4.peg.1099. MetaNetX MNXR103267.
- H+ + Phosphatidylserine (ditetradecanoyl, n-C14:0) → CO2 + Phosphatidylethanolamine (ditetradecanoyl, n-C14:0) in the cytosol. Phosphatidylserine decarboxylase (n-C14:0), encoded by 68766.4.peg.1547. MetaNetX MNXR103230.
- 1-octadecanoyl-sn-glycerol 3-phosphate + Stearoyl-CoA (n-C18:0CoA) → CoA + 1,2-dioctadecanoyl-sn-glycerol 3-phosphate in the cytosol. Stearoyl-1-acylglycerol-3-phosphate O-acyltransferase, encoded by 68766.4.peg.1212. MetaNetX MNXR204122.
- CTP + H+ + 1,2-dioctadecanoyl-sn-glycerol 3-phosphate → CDP-1,2-dioctadecanoylglycerol + Diphosphate in the cytosol. CDP-diacylglycerol synthetase (n-C18:0) (EC 2.7.7.41), encoded by 68766.4.peg.1417 or 68766.4.peg.1433. MetaNetX MNXR153310.
- CDP-1,2-dioctadecanoylglycerol + Glycerol 3-phosphate → CMP + H+ + Phosphatidylglycerophosphate (dioctadecanoyl, n-C18:0) in the cytosol. Phosphatidylglycerol synthase (n-C18:0) (EC 2.7.8.5), encoded by 68766.4.peg.1971 or 68766.4.peg.1416. MetaNetX MNXR145992.
- H2O + Phosphatidylglycerophosphate (dioctadecanoyl, n-C18:0) → Phosphatidylglycerol (dioctadecanoyl, n-C18:0) + phosphate in the cytosol. Phosphatidylglycerol phosphate phosphatase (n-C18:0) (EC 3.1.3.27), encoded by 68766.4.peg.175. MetaNetX MNXR145984.
- CDP-1,2-dioctadecanoylglycerol + L-serine → CMP + H+ + Phosphatidylserine (dioctadecanoyl, n-C18:0) in the cytosol. Phosphatidylserine syntase (n-C18:0) (EC 2.7.8.8), encoded by 68766.4.peg.1099. MetaNetX MNXR146161.
- H+ + Phosphatidylserine (dioctadecanoyl, n-C18:0) → CO2 + Phosphatidylethanolamine (dioctadecanoyl, n-C18:0) in the cytosol. Phosphatidylserine decarboxylase (n-C18:0) (EC 4.1.1.65), encoded by 68766.4.peg.1547. MetaNetX MNXR146146.
- 1-hexadecanoyl-sn-glycerol 3-phosphate + Palmityl-CoA → CoA + Phosphatidate-Bile-Pc-Pool in the cytosol. Palmitoyl-1-acylglycerol-3-phosphate O-acyltransferase, encoded by 68766.4.peg.1212. Rhea 35903, 35904; MetaNetX MNXR190332.
- CTP + H+ + Phosphatidate-Bile-Pc-Pool → CDP-1,2-dihexadecanoylglycerol + Diphosphate in the cytosol. CDP-diacylglycerol synthetase (n-C16:0) (EC 2.7.7.41), encoded by 68766.4.peg.1417 or 68766.4.peg.1433. MetaNetX MNXR190200.
- CDP-1,2-dihexadecanoylglycerol + Glycerol 3-phosphate → CMP + H+ + Phosphatidylglycerophosphate (dihexadecanoyl, n-C16:0) in the cytosol. Phosphatidylglycerol synthase (n-C16:0) (EC 2.7.8.5), encoded by 68766.4.peg.1971 or 68766.4.peg.1416. MetaNetX MNXR145988.
- H2O + Phosphatidylglycerophosphate (dihexadecanoyl, n-C16:0) → Phosphatidylglycerol (dihexadecanoyl, n-C16:0) + phosphate in the cytosol. Phosphatidylglycerol phosphate phosphatase (n-C16:0) (EC 3.1.3.27), encoded by 68766.4.peg.175. MetaNetX MNXR145980.
- CDP-1,2-dihexadecanoylglycerol + L-serine → CMP + H+ + Phosphatidylserine (dihexadecanoyl, n-C16:0) in the cytosol. Phosphatidylserine syntase (n-C16:0) (EC 2.7.8.8), encoded by 68766.4.peg.1099. MetaNetX MNXR146159.
- H+ + Phosphatidylserine (dihexadecanoyl, n-C16:0) → CO2 + 1,2-Dihexadecanoyl-sn-glycerol 3-phosphatydiletanolamine in the cytosol. Phosphatidylserine decarboxylase (n-C16:0) (EC 4.1.1.65), encoded by 68766.4.peg.1547. MetaNetX MNXR146144.
- 1-isotetradecanoyl-sn-glycerol 3-phosphate (12-methyl-tridecanoyl, iso-C14) + Fa1coa,Iso-C14:0 CoA Isotetradecanoyl-CoA → CoA + H+ + 1,2-diisotetradecanoyl-sn-glycerol 3-phosphate (12-methyl-tridecanoyl, iso-C14) in the cytosol. Isotetradecanoyl-1-acylglycerol-3-phosphate O-acyltransferase, encoded by 68766.4.peg.1212.
- CTP + H+ + 1,2-diisotetradecanoyl-sn-glycerol 3-phosphate (12-methyl-tridecanoyl, iso-C14) → CDP-1,2-diisotetradecanoylglycerol (12-methyl-tridecanoyl, iso-C14) + Diphosphate in the cytosol. Isotetradecanoyl-phosphatidate cytidylyltransferase, encoded by 68766.4.peg.1417 or 68766.4.peg.1433.
- CDP-1,2-diisotetradecanoylglycerol (12-methyl-tridecanoyl, iso-C14) + Glycerol 3-phosphate → CMP + H+ + Phosphatidylglycerophosphate (12-methyltridecanoyl, iso-C14) in the cytosol. Isotetradecanoyl-CDPdiacylglycerolsn-glycerol-3-phosphate 3-phosphatidyltransferase, encoded by 68766.4.peg.1971 or 68766.4.peg.1416.
- H2O + Phosphatidylglycerophosphate (12-methyltridecanoyl, iso-C14) → Phosphatidylglycerol (12-methyltridecanoyl, iso-C14) + phosphate in the cytosol. Isotetradecanoyl-Phosphatidylglycerophosphate phosphohydrolase, encoded by 68766.4.peg.175.
- CDP-1,2-diisotetradecanoylglycerol (12-methyl-tridecanoyl, iso-C14) + L-serine → CMP + H+ + Phosphatidylserine (12-methyl-tridecanoyl, iso-C14) in the cytosol. Isotetradecanoyl-CDPdiacylglycerol-serine O-phosphatidyltransferase, encoded by 68766.4.peg.1099.
- H+ + Phosphatidylserine (12-methyl-tridecanoyl, iso-C14) → CO2 + Phosphatidylethanolamine (12-methyl-tridecanoyl, iso-C14) in the cytosol. Isotetradecanoyl-phosphatidylserine decarboxylase, encoded by 68766.4.peg.1547.
- Glycerol 3-phosphate + H+ + Fa1coa,Iso-C14:0 CoA Isotetradecanoyl-CoA → 1-isotetradecanoyl-sn-glycerol 3-phosphate (12-methyl-tridecanoyl, iso-C14) + CoA in the cytosol. Isotetradecanoyl-glycerol-3-phosphate O-acyltransferase, encoded by 68766.4.peg.720 and 68766.4.peg.414.
- 1-isopentadecanoyl-sn-glycerol 3-phosphate (13-methyl-tetradecanoyl, iso-C15) + Fa3coa,Iso-C15:0 CoA Isopentadecanoyl-CoA → CoA + H+ + 1,2-diisopentadecanoyl-sn-glycerol 3-phosphate (13-methyl-tetradecanoyl, iso-C15) in the cytosol. Isopentadecanoyl-1-acylglycerol-3-phosphate O-acyltransferase, encoded by 68766.4.peg.1212.
- CTP + H+ + 1,2-diisopentadecanoyl-sn-glycerol 3-phosphate (13-methyl-tetradecanoyl, iso-C15) → CDP-1,2-diisopentadecanoylglycerol (13-methyl-tetradecanoyl, iso-C15) + Diphosphate in the cytosol. Isopentadecanoyl-phosphatidate cytidylyltransferase, encoded by 68766.4.peg.1417 or 68766.4.peg.1433.
- CDP-1,2-diisopentadecanoylglycerol (13-methyl-tetradecanoyl, iso-C15) + Glycerol 3-phosphate → CMP + H+ + Phosphatidylglycerophosphate (13-methyltetradecanoyl, iso-C15) in the cytosol. Isopentadecanoyl-CDPdiacylglycerolsn-glycerol-3-phosphate 3-phosphatidyltransferase, encoded by 68766.4.peg.1971 or 68766.4.peg.1416.
- H2O + Phosphatidylglycerophosphate (13-methyltetradecanoyl, iso-C15) → Phosphatidylglycerol (13-methyltetradecanoyl, iso-C15) + phosphate in the cytosol. Isopentadecanoyl-Phosphatidylglycerophosphate phosphohydrolase, encoded by 68766.4.peg.175.
- CDP-1,2-diisopentadecanoylglycerol (13-methyl-tetradecanoyl, iso-C15) + L-serine → CMP + H+ + Phosphatidylserine (13-methyl-tetradecanoyl, iso-C15) in the cytosol. Isopentadecanoyl-CDPdiacylglycerol-serine O-phosphatidyltransferase, encoded by 68766.4.peg.1099.
- H+ + Phosphatidylserine (13-methyl-tetradecanoyl, iso-C15) → CO2 + Phosphatidylethanolamine (13-methyl-tetradecanoyl, iso-C15) in the cytosol. Isopentadecanoyl-phosphatidylserine decarboxylase, encoded by 68766.4.peg.1547.
- Glycerol 3-phosphate + H+ + Fa3coa,Iso-C15:0 CoA Isopentadecanoyl-CoA → 1-isopentadecanoyl-sn-glycerol 3-phosphate (13-methyl-tetradecanoyl, iso-C15) + CoA in the cytosol. Isopentadecanoyl-glycerol-3-phosphate O-acyltransferase, encoded by 68766.4.peg.720 and 68766.4.peg.414.
- 1-isoheptadecanoyl-sn-glycerol 3-phosphate (15-methyl-hexadecanoyl, iso-C17) + Fa11coa, Iso-C17:0 CoA Isoheptadecanoyl-CoA → CoA + 1,2-diisoheptadecanoyl-sn-glycerol 3-phosphate (15-methyl-hexadecanoyl, iso-C17) in the cytosol. Isoheptadecanoyl-1-acylglycerol-3-phosphate O-acyltransferase, encoded by 68766.4.peg.1212.
- CTP + H+ + 1,2-diisoheptadecanoyl-sn-glycerol 3-phosphate (15-methyl-hexadecanoyl, iso-C17) → CDP-1,2-diisoheptadecanoylglycerol (15-methyl-hexadecanoyl, iso-C17) + Diphosphate in the cytosol. Isoheptadecanoyl-phosphatidate cytidylyltransferase, encoded by 68766.4.peg.1417 or 68766.4.peg.1433.
- CDP-1,2-diisoheptadecanoylglycerol (15-methyl-hexadecanoyl, iso-C17) + Glycerol 3-phosphate → CMP + H+ + Phosphatidylglycerophosphate (15-methyl-hexadecanoyl, iso-C17) in the cytosol. Isoheptadecanoyl-CDPdiacylglycerolsn-glycerol-3-phosphate 3-phosphatidyltransferase, encoded by 68766.4.peg.1971 or 68766.4.peg.1416.
- H2O + Phosphatidylglycerophosphate (15-methyl-hexadecanoyl, iso-C17) → Phosphatidylglycerol (15-methyl-hexadecanoyl, iso-C17) + phosphate in the cytosol. Isoheptadecanoyl-Phosphatidylglycerophosphate phosphohydrolase, encoded by 68766.4.peg.175.
- CDP-1,2-diisoheptadecanoylglycerol (15-methyl-hexadecanoyl, iso-C17) + L-serine → CMP + H+ + Phosphatidylserine (15-methyl-hexadecanoyl, iso-C17) in the cytosol. Isoheptadecanoyl-CDPdiacylglycerol-serine O-phosphatidyltransferase, encoded by 68766.4.peg.1099.
- H+ + Phosphatidylserine (15-methyl-hexadecanoyl, iso-C17) → CO2 + Phosphatidylethanolamine (15-methyl-hexadecanoyl, iso-C17) in the cytosol. Isoheptadecanoyl-phosphatidylserine decarboxylase, encoded by 68766.4.peg.1547.
- Glycerol 3-phosphate + Fa11coa, Iso-C17:0 CoA Isoheptadecanoyl-CoA → 1-isoheptadecanoyl-sn-glycerol 3-phosphate (15-methyl-hexadecanoyl, iso-C17) + CoA in the cytosol. Isoheptadecanoyl-glycerol-3-phosphate O-acyltransferase, encoded by 68766.4.peg.720 and 68766.4.peg.414.
- 1-isohexadecanoyl-sn-glycerol 3-phosphate (14-methyl-pentadecanoyl, iso-C16) + Fa6coa,Iso-C16:0 CoA Isohexadecanoyl-CoA → CoA + H+ + 1,2-diisohexadecanoyl-sn-glycerol 3-phosphate (14-methyl-pentadecanoyl, iso-C16) in the cytosol. Isohexadecanoyl-1-acylglycerol-3-phosphate O-acyltransferase, encoded by 68766.4.peg.1212.
- CTP + H+ + 1,2-diisohexadecanoyl-sn-glycerol 3-phosphate (14-methyl-pentadecanoyl, iso-C16) → CDP-1,2-diisohexadecanoylglycerol (14-methyl-pentadecanoyl, iso-C16) + Diphosphate in the cytosol. Isohexadecanoyl-phosphatidate cytidylyltransferase, encoded by 68766.4.peg.1417 or 68766.4.peg.1433.
- CDP-1,2-diisohexadecanoylglycerol (14-methyl-pentadecanoyl, iso-C16) + Glycerol 3-phosphate → CMP + H+ + Phosphatidylglycerophosphate (14-methylpentadecanoyl, iso-C16) in the cytosol. Isohexadecanoyl-CDPdiacylglycerolsn-glycerol-3-phosphate 3-phosphatidyltransferase, encoded by 68766.4.peg.1971 or 68766.4.peg.1416.
- H2O + Phosphatidylglycerophosphate (14-methylpentadecanoyl, iso-C16) → Phosphatidylglycerol (14-methylpentadecanoyl, iso-C16) + phosphate in the cytosol. Isohexadecanoyl-Phosphatidylglycerophosphate phosphohydrolase, encoded by 68766.4.peg.175.
- CDP-1,2-diisohexadecanoylglycerol (14-methyl-pentadecanoyl, iso-C16) + L-serine → CMP + H+ + Phosphatidylserine (14-methyl-pentadecanoyl, iso-C16) in the cytosol. Isohexadecanoyl-CDPdiacylglycerol-serine O-phosphatidyltransferase, encoded by 68766.4.peg.1099.
- H+ + Phosphatidylserine (14-methyl-pentadecanoyl, iso-C16) → CO2 + Phosphatidylethanolamine (14-methyl-pentadecanoyl, iso-C16) in the cytosol. Isohexadecanoyl-phosphatidylserine decarboxylase, encoded by 68766.4.peg.1547.
- Glycerol 3-phosphate + H+ + Fa6coa,Iso-C16:0 CoA Isohexadecanoyl-CoA → 1-isohexadecanoyl-sn-glycerol 3-phosphate (14-methyl-pentadecanoyl, iso-C16) + CoA in the cytosol. Isohexadecanoyl-glycerol-3-phosphate O-acyltransferase, encoded by 68766.4.peg.720 and 68766.4.peg.414.
- 1-anteisopentadecanoyl-sn-glycerol 3-phosphate (12-methyl-tetradecanoyl, anteiso-C15) + Fa4coa,Anteiso-C15:0 CoA Anteisopentadecanoyl-CoA → CoA + H+ + 1,2-dianteisopentadecanoyl-sn-glycerol 3-phosphate (12-methyl-tetradecanoyl, anteiso-C15) in the cytosol. Anteisopentadecanoyl-1-acylglycerol-3-phosphate O-acyltransferase, encoded by 68766.4.peg.1212.
- CTP + H+ + 1,2-dianteisopentadecanoyl-sn-glycerol 3-phosphate (12-methyl-tetradecanoyl, anteiso-C15) → CDP-1,2-dianteisopentadecanoylglycerol (12-methyl-tetradecanoyl, anteiso-C15) + Diphosphate in the cytosol. Anteisopentadecanoyl-phosphatidate cytidylyltransferase, encoded by 68766.4.peg.1417 or 68766.4.peg.1433.
- CDP-1,2-dianteisopentadecanoylglycerol (12-methyl-tetradecanoyl, anteiso-C15) + Glycerol 3-phosphate → CMP + H+ + Phosphatidylglycerophosphate (12-methyl-tetradecanoyl, anteiso-C15) in the cytosol. Anteisopentadecanoyl-CDPdiacylglycerolsn-glycerol-3-phosphate 3-phosphatidyltransferase, encoded by 68766.4.peg.1971 or 68766.4.peg.1416.
- H2O + Phosphatidylglycerophosphate (12-methyl-tetradecanoyl, anteiso-C15) → Phosphatidylglycerol (12-methyl-tetradecanoyl, anteiso-C15) + phosphate in the cytosol. Anteisopentadecanoyl-Phosphatidylglycerophosphate phosphohydrolase, encoded by 68766.4.peg.175.
- CDP-1,2-dianteisopentadecanoylglycerol (12-methyl-tetradecanoyl, anteiso-C15) + L-serine → CMP + H+ + Phosphatidylserine (12-methyl-tetradecanoyl, anteiso-C15) in the cytosol. Anteisopentadecanoyl-CDPdiacylglycerol-serine O-phosphatidyltransferase, encoded by 68766.4.peg.1099.
- H+ + Phosphatidylserine (12-methyl-tetradecanoyl, anteiso-C15) → CO2 + Phosphatidylethanolamine (12-methyl-tetradecanoyl, anteiso-C15) in the cytosol. Anteisopentadecanoyl-phosphatidylserine decarboxylase, encoded by 68766.4.peg.1547.
- Fa4coa,Anteiso-C15:0 CoA Anteisopentadecanoyl-CoA + Glycerol 3-phosphate + H+ → 1-anteisopentadecanoyl-sn-glycerol 3-phosphate (12-methyl-tetradecanoyl, anteiso-C15) + CoA in the cytosol. Anteisopentadecanoyl-glycerol-3-phosphate O-acyltransferase, encoded by 68766.4.peg.720 and 68766.4.peg.414.
- 1-anteisoheptadecanoyl-sn-glycerol 3-phosphate (14-methyl-hexadecanoyl, anteiso-C17) + Fa12coa,Anteiso-C17:0 CoA Anteisoheptadecanoyl-CoA → CoA + 1,2-dianteisoheptadecanoyl-sn-glycerol 3-phosphate (14-methyl-hexadecanoyl, anteiso-C17) in the cytosol. Anteisoheptadecanoyl-1-acylglycerol-3-phosphate O-acyltransferase, encoded by 68766.4.peg.1212.
- CTP + H+ + 1,2-dianteisoheptadecanoyl-sn-glycerol 3-phosphate (14-methyl-hexadecanoyl, anteiso-C17) → CDP-1,2-dianteisoheptadecanoylglycerol (14-methyl-hexadecanoyl, anteiso-C17) + Diphosphate in the cytosol. Anteisoheptadecanoyl-phosphatidate cytidylyltransferase, encoded by 68766.4.peg.1417 or 68766.4.peg.1433.
- CDP-1,2-dianteisoheptadecanoylglycerol (14-methyl-hexadecanoyl, anteiso-C17) + Glycerol 3-phosphate → CMP + H+ + Phosphatidylglycerophosphate (14-methyl-hexadecanoyl, anteiso-C17) in the cytosol. Anteisoheptadecanoyl-CDPdiacylglycerolsn-glycerol-3-phosphate 3-phosphatidyltransferase, encoded by 68766.4.peg.1971 or 68766.4.peg.1416.
- H2O + Phosphatidylglycerophosphate (14-methyl-hexadecanoyl, anteiso-C17) → Phosphatidylglycerol (14-methyl-hexadecanoyl, anteiso-C17) + phosphate in the cytosol. Anteisoheptadecanoyl-Phosphatidylglycerophosphate phosphohydrolase, encoded by 68766.4.peg.175.
- CDP-1,2-dianteisoheptadecanoylglycerol (14-methyl-hexadecanoyl, anteiso-C17) + L-serine → CMP + H+ + Phosphatidylserine (14-methyl-hexadecanoyl, anteiso-C17) in the cytosol. Anteisoheptadecanoyl-CDPdiacylglycerol-serine O-phosphatidyltransferase, encoded by 68766.4.peg.1099.
- H+ + Phosphatidylserine (14-methyl-hexadecanoyl, anteiso-C17) → CO2 + Phosphatidylethanolamine (14-methyl-hexadecanoyl, anteiso-C17) in the cytosol. Anteisoheptadecanoyl-phosphatidylserine decarboxylase, encoded by 68766.4.peg.1547.
- Fa12coa,Anteiso-C17:0 CoA Anteisoheptadecanoyl-CoA + Glycerol 3-phosphate → 1-anteisoheptadecanoyl-sn-glycerol 3-phosphate (14-methyl-hexadecanoyl, anteiso-C17) + CoA in the cytosol. Anteisoheptadecanoyl-glycerol-3-phosphate O-acyltransferase, encoded by 68766.4.peg.720 and 68766.4.peg.414.
- Sn-Glycero-3-phosphocholine + H2O → Choline + Glycerol 3-phosphate + H+ in the cytosol. Glycerophosphodiester Phosphodiesterase (Glycerophosphocholine) (EC 3.1.4.2, 3.1.4.46), encoded by 68766.4.peg.195 or (68766.4.peg.319 or 68766.4.peg.153). Rhea 16061, 16062; KEGG R01030; MetaNetX MNXR100410.
- Dodecanoyl-ACP (n-C12:0ACP) + Glycerol 3-phosphate → 1-Dodecanoyl-Glycero-3-Phosphate + Acyl carrier protein in the cytosol. Glycerol-3-phosphate acyltransferase (C12:0) (EC 2.3.1.15), encoded by 68766.4.peg.720 and 68766.4.peg.414. MetaNetX MNXR204877.
- 1-Dodecanoyl-Glycero-3-Phosphate + Dodecanoyl-ACP (n-C12:0ACP) → Acyl carrier protein + 1,2-didodecanoyl-sn-glycerol 3-phosphate in the cytosol. 1-tetradecanoyl-sn-glycerol 3-phosphate O-acyltransferase (n-C12:0) (EC 2.3.1.51), encoded by 68766.4.peg.1212. MetaNetX MNXR204163.
- CTP + H+ + 1,2-didodecanoyl-sn-glycerol 3-phosphate → CDP-1,2-didodecanoylglycerol + Diphosphate in the cytosol. CDP-diacylglycerol synthetase (n-C12:0) (EC 2.7.7.41), encoded by 68766.4.peg.1417 or 68766.4.peg.1433. MetaNetX MNXR190876.
- CDP-1,2-didodecanoylglycerol + Glycerol 3-phosphate → CMP + H+ + Phosphatidylglycerophosphate (didodecanoyl, n-C12:0) in the cytosol. Phosphatidylglycerol synthase (n-C12:0) (EC 2.7.8.5), encoded by 68766.4.peg.1971 or 68766.4.peg.1416. MetaNetX MNXR188649.
- H2O + Phosphatidylglycerophosphate (didodecanoyl, n-C12:0) → Phosphatidylglycerol (didodecanoyl, n-C12:0) + phosphate in the cytosol. Phosphatidylglycerol phosphate phosphatase (n-C14:0) (EC 3.1.3.27), encoded by 68766.4.peg.175. MetaNetX MNXR102560.
- CDP-1,2-didodecanoylglycerol + L-serine → CMP + H+ + Phosphatidylserine (didodecanoyl, n-C12:0) in the cytosol. Phosphatidylserine syntase (n-C12:0) (EC 2.7.8.8), encoded by 68766.4.peg.1099. MetaNetX MNXR206452.
- H+ + Phosphatidylserine (didodecanoyl, n-C12:0) → CO2 + Phosphatidylethanolamine (didodecanoyl, n-C12:0) in the cytosol. Phosphatidylserine decarboxylase (n-C12:0) (EC 4.1.1.65), encoded by 68766.4.peg.1547. MetaNetX MNXR206445.
- Glycerol 3-phosphate + Myristoyl-ACP (n-C14:0ACP) → 1-tetradecanoyl-sn-glycerol 3-phosphate + Acyl carrier protein in the cytosol. Glycerol-3-phosphate acyltransferase (C14:0) (EC 2.3.1.15), encoded by 68766.4.peg.720 and 68766.4.peg.414. MetaNetX MNXR204878.
- 1-tetradecanoyl-sn-glycerol 3-phosphate + Myristoyl-ACP (n-C14:0ACP) → Acyl carrier protein + 1,2-ditetradecanoyl-sn-glycerol 3-phosphate in the cytosol. 1-tetradecanoyl-sn-glycerol 3-phosphate O-acyltransferase (n-C14:0) (EC 2.3.1.51), encoded by 68766.4.peg.1212. MetaNetX MNXR204164.
- Glycerol 3-phosphate + Myristelaidyl-ACP → 1-Acylglycerol-3P-7-Tetrade + Acyl carrier protein in the cytosol. Glycerol-3-phosphate acyltransferase (C14:1) (EC 2.3.1.15), encoded by 68766.4.peg.720 and 68766.4.peg.414. MetaNetX MNXR204879.
- 1-Acylglycerol-3P-7-Tetrade + Myristelaidyl-ACP → Acyl carrier protein + 1,2-ditetradec-7-enoyl-sn-glycerol 3-phosphate in the cytosol. 1-tetradec-7-enoyl-sn-glycerol 3-phosphate O-acyltransferase (n-C14:1) (EC 2.3.1.51), encoded by 68766.4.peg.1212. MetaNetX MNXR204165.
- CTP + H+ + 1,2-ditetradec-7-enoyl-sn-glycerol 3-phosphate → CDP-1,2-ditetradec-7-enoylglycerol + Diphosphate in the cytosol. CDP-diacylglycerol synthetase (n-C14:1) (EC 2.7.7.41), encoded by 68766.4.peg.1417 or 68766.4.peg.1433. MetaNetX MNXR204528.
- CDP-1,2-ditetradec-7-enoylglycerol + Glycerol 3-phosphate → CMP + H+ + Phosphatidylglycerophosphate (ditetradec-7-enoyl, n-C14:1) in the cytosol. Phosphatidylglycerol synthase (n-C14:1), encoded by 68766.4.peg.1971 or 68766.4.peg.1416. MetaNetX MNXR206339.
- H2O + Phosphatidylglycerophosphate (ditetradec-7-enoyl, n-C14:1) → Phosphatidylglycerol (ditetradec-7-enoyl, n-C14:1) + phosphate in the cytosol. Phosphatidylglycerol phosphate phosphatase (n-C14:1), encoded by 68766.4.peg.175. MetaNetX MNXR206335.
- CDP-1,2-ditetradec-7-enoylglycerol + L-serine → CMP + H+ + Phosphatidylserine (ditetradec-7-enoyl, n-C14:1) in the cytosol. Phosphatidylserine syntase (n-C14:1), encoded by 68766.4.peg.1099. MetaNetX MNXR206453.
- H+ + Phosphatidylserine (ditetradec-7-enoyl, n-C14:1) → CO2 + Phosphatidylethanolamine (ditetradec-7-enoyl, n-C14:1) in the cytosol. Phosphatidylserine decarboxylase (n-C14:1), encoded by 68766.4.peg.1547. MetaNetX MNXR206446.
- Glycerol 3-phosphate + Palmitoyl-ACP (n-C16:0ACP) → 1-hexadecanoyl-sn-glycerol 3-phosphate + Acyl carrier protein in the cytosol. Glycerol-3-phosphate acyltransferase (C16:0) (EC 2.3.1.15), encoded by 68766.4.peg.720 and 68766.4.peg.414. MetaNetX MNXR204880.
- 1-hexadecanoyl-sn-glycerol 3-phosphate + Palmitoyl-ACP (n-C16:0ACP) → Acyl carrier protein + Phosphatidate-Bile-Pc-Pool in the cytosol. 1-hexadecanoyl-sn-glycerol 3-phosphate O-acyltransferase (n-C16:0) (EC 2.3.1.51), encoded by 68766.4.peg.1212. MetaNetX MNXR204166.
- Glycerol 3-phosphate + Cis-hexadec-9-enoyl-[acyl-carrier protein] (n-C16:1) → 1-(9Z-Hexadecenoyl)-Glycero-3-Phosphate + Acyl carrier protein in the cytosol. Glycerol-3-phosphate acyltransferase (C16:1) (EC 2.3.1.15), encoded by 68766.4.peg.720 and 68766.4.peg.414. MetaNetX MNXR204881.
- 1-(9Z-Hexadecenoyl)-Glycero-3-Phosphate + Cis-hexadec-9-enoyl-[acyl-carrier protein] (n-C16:1) → Acyl carrier protein + 1,2-dihexadec-9-enoyl-sn-glycerol 3-phosphate in the cytosol. 1-hexadec-7-enoyl-sn-glycerol 3-phosphate O-acyltransferase (n-C16:1) (EC 2.3.1.51), encoded by 68766.4.peg.1212. MetaNetX MNXR204167.
- CTP + H+ + 1,2-dihexadec-9-enoyl-sn-glycerol 3-phosphate → CDP-1,2-dihexadec-9-enoylglycerol + Diphosphate in the cytosol. CDP-diacylglycerol synthetase (n-C16:1) (EC 2.7.7.41), encoded by 68766.4.peg.1417 or 68766.4.peg.1433. MetaNetX MNXR204529.
- CDP-1,2-dihexadec-9-enoylglycerol + Glycerol 3-phosphate → CMP + H+ + Phosphatidylglycerophosphate (dihexadec-9-enoyl, n-C16:1) in the cytosol. Phosphatidylglycerol synthase (n-C16:1) (EC 2.7.8.5), encoded by 68766.4.peg.1971 or 68766.4.peg.1416. MetaNetX MNXR206340.
- H2O + Phosphatidylglycerophosphate (dihexadec-9-enoyl, n-C16:1) → Phosphatidylglycerol (dihexadec-9-enoyl, n-C16:1) + phosphate in the cytosol. Phosphatidylglycerol phosphate phosphatase (n-C16:1) (EC 3.1.3.27), encoded by 68766.4.peg.175. MetaNetX MNXR206336.
- CDP-1,2-dihexadec-9-enoylglycerol + L-serine → CMP + H+ + Phosphatidylserine (dihexadec-9-enoyl, n-C16:1) in the cytosol. Phosphatidylserine syntase (n-C16:1) (EC 2.7.8.8), encoded by 68766.4.peg.1099. MetaNetX MNXR206454.
- H+ + Phosphatidylserine (dihexadec-9-enoyl, n-C16:1) → CO2 + Phosphatidylethanolamine (dihexadec-9enoyl, n-C16:1) in the cytosol. Phosphatidylserine decarboxylase (n-C16:1) (EC 4.1.1.65), encoded by 68766.4.peg.1547. MetaNetX MNXR206447.
- Glycerol 3-phosphate + Octadecanoyl-ACP (n-C18:0ACP) → 1-octadecanoyl-sn-glycerol 3-phosphate + Acyl carrier protein in the cytosol. Glycerol-3-phosphate acyltransferase (C18:0) (EC 2.3.1.15), encoded by 68766.4.peg.720 and 68766.4.peg.414. MetaNetX MNXR204882.
- 1-octadecanoyl-sn-glycerol 3-phosphate + Octadecanoyl-ACP (n-C18:0ACP) → Acyl carrier protein + 1,2-dioctadecanoyl-sn-glycerol 3-phosphate in the cytosol. 1-octadecanoyl-sn-glycerol 3-phosphate O-acyltransferase (n-C18:0) (EC 2.3.1.51), encoded by 68766.4.peg.1212. MetaNetX MNXR204168.
- Glycerol 3-phosphate + Cis-octadec-11-enoyl-[acyl-carrier protein] (n-C18:1) → 1-octadec-11-enoyl-sn-glycerol 3-phosphate + Acyl carrier protein in the cytosol. Glycerol-3-phosphate acyltransferase (C18:1) (EC 2.3.1.15), encoded by 68766.4.peg.720 and 68766.4.peg.414. MetaNetX MNXR204883.
- 1-octadec-11-enoyl-sn-glycerol 3-phosphate + Cis-octadec-11-enoyl-[acyl-carrier protein] (n-C18:1) → Acyl carrier protein + 1,2-dioctadec-11-enoyl-sn-glycerol 3-phosphate in the cytosol. 1-octadec-7-enoyl-sn-glycerol 3-phosphate O-acyltransferase (n-C18:1) (EC 2.3.1.51), encoded by 68766.4.peg.1212. MetaNetX MNXR204169.
- CTP + H+ + 1,2-dioctadec-11-enoyl-sn-glycerol 3-phosphate → CDP-1,2-dioctadec-11-enoylglycerol + Diphosphate in the cytosol. CDP-diacylglycerol synthetase (n-C18:1) (EC 2.7.7.41), encoded by 68766.4.peg.1417 or 68766.4.peg.1433. MetaNetX MNXR153312.
- CDP-1,2-dioctadec-11-enoylglycerol + Glycerol 3-phosphate → CMP + H+ + Phosphatidylglycerophosphate (dioctadec-11-enoyl, n-C18:1) in the cytosol. Phosphatidylglycerol synthase (n-C18:1) (EC 2.7.8.5), encoded by 68766.4.peg.1971 or 68766.4.peg.1416. MetaNetX MNXR102596.
- H2O + Phosphatidylglycerophosphate (dioctadec-11-enoyl, n-C18:1) → Phosphatidylglycerol (dioctadec-11-enoyl, n-C18:1) + phosphate in the cytosol. Phosphatidylglycerol phosphate phosphatase (n-C18:1) (EC 3.1.3.27), encoded by 68766.4.peg.175. MetaNetX MNXR102567.
- CDP-1,2-dioctadec-11-enoylglycerol + L-serine → CMP + H+ + Phosphatidylserine (dioctadec-11-enoyl, n-C18:1) in the cytosol. Phosphatidylserine syntase (n-C18:1) (EC 2.7.8.8), encoded by 68766.4.peg.1099. MetaNetX MNXR103272.
- H+ + Phosphatidylserine (dioctadec-11-enoyl, n-C18:1) → CO2 + Phosphatidylethanolamine (dioctadec-11-enoyl, n-C18:1) in the cytosol. Phosphatidylserine decarboxylase (n-C18:1) (EC 4.1.1.65), encoded by 68766.4.peg.1547. MetaNetX MNXR103235.
- Glycerol 3-phosphate + NAD+ ⇌ Dihydroxyacetone phosphate + H+ + NADH in the cytosol. Glycerol-3-Phosphate Dehydrogenase (NAD) (EC 1.1.1.8, 1.1.1.94), encoded by 68766.4.peg.1019. Rhea 11092, 11093; KEGG R00842; MetaNetX MNXR99876.
- Sn-Glycero-3-phosphoethanolamine + H2O → Ethanolamine + Glycerol 3-phosphate + H+ in the cytosol. Glycerophosphodiester phosphodiesterase (Glycerophosphoethanolamine) (EC 3.1.4.2, 3.1.4.46), encoded by 68766.4.peg.195 or (68766.4.peg.319 or 68766.4.peg.153). MetaNetX MNXR145114.
- Glycerophosphoglycerol + H2O → Glycerol + Glycerol 3-phosphate + H+ in the cytosol. Glycerophosphodiester phosphodiesterase (Glycerophosphoglycerol) (EC 3.1.4.46), encoded by 68766.4.peg.195 or (68766.4.peg.319 or 68766.4.peg.153). Rhea 29907, 29908; MetaNetX MNXR100413.